One subsystem of iJSPcarbinolicus (SophiaSantos/DesignOptimizationMicrobialCommunities), a genome-scale metabolic model of an organism or community that the file does not name: 16 reactions and 18 genes.
The model file names no subsystems; reactions are grouped by the subsystem or pathway that their identifiers have in BiGG, VMH, KEGG or MetaCyc, so a group may be only a fragment of its pathway.

- Formate [cytosol] + null [extra Cellular] ⇌ null [extra Cellular] + Oxalate [cytosol]. OXFOt4, encoded by Pcar_1032.
- null [extra Cellular] + lys-L [cytosol] → H+ [cytosol] + null [extra Cellular]. LYSt3, encoded by Pcar_0784.
- null [extra Cellular] + Succinate [cytosol] → Citrate [cytosol] + null [extra Cellular]. Citrate transport via succinate antiport, encoded by Pcar_0639.
- null [extra Cellular] + null [extra Cellular] → H+ [cytosol] + Uridine [cytosol]. Uridine transport in via proton symport, encoded by Pcar_0272.
- null [extra Cellular] + null [extra Cellular] → H+ [cytosol] + Deoxycytidine [cytosol]. Deoxycytidine transport in via proton symport, encoded by Pcar_0272.
- null [extra Cellular] + null [extra Cellular] → H+ [cytosol] + Hypoxanthine [cytosol]. HXANt2, encoded by Pcar_0993.
- null [extra Cellular] + Sodium [cytosol] → H+ [cytosol] + null [extra Cellular]. NAt3, encoded by Pcar_0178.
- null [extra Cellular] + null [extra Cellular] → Sodium [cytosol] + pnto-R [cytosol]. Pantothenate sodium symporter, encoded by Pcar_0041.
- Nitrogen [cytosol] ⇌ null [extra Cellular]. N2t, no gene assigned.
- null [extra Cellular] → Octadecenoate (n-C18:1) [cytosol]. Octadecenoate  n C181  transport in via uniport, encoded by Pcar_0428.
- null [extra Cellular] + null [extra Cellular] ⇌ H+ [cytosol] + Butyrate (n-C4:0) [cytosol]. BUTt2, no gene assigned.
- null [extra Cellular] + Phosphoenolpyruvate [cytosol] → D-Fructose 6-phosphate [cytosol] + Pyruvate [cytosol]. Fructose transport via PEP:Pyr PTS (f6p generating), encoded by Pcar_1929 or Pcar_1930 or Pcar_1931 or Pcar_1932 or (Pcar_1933 and Pcar_1934).
- null [extra Cellular] ⇌ CO2 [cytosol]. CO2 transporter via diffusion, no gene assigned.
- ATP C10H12N5O13P3 [cytosol] + H2O [cytosol] + null [extra Cellular] → H+ [cytosol] + Phosphate [cytosol] + Cob(I)alamin [cytosol] + ADP C10H12N5O10P2 [cytosol]. Cob(1)alamin transport via ABC system (EC 3.6.3.33), encoded by Pcar_0148 or Pcar_0454 or Pcar_0463 or Pcar_3057.
- null [extra Cellular] + Phosphoenolpyruvate [cytosol] → Pyruvate [cytosol] + N-Acetyl-D-mannosamine 6-phosphate [cytosol]. N-acetyl-D-mannosamine transport via PTS, encoded by Pcar_1929 or Pcar_1930 or Pcar_1931 or Pcar_1932 or (Pcar_1933 and Pcar_1934).
- null [extra Cellular] + null [extra Cellular] → H+ [cytosol] + Guanine [cytosol]. GUAt2, encoded by Pcar_0993.

Subsystem: Transport, extracellular